A KEGG organism pathway
Organism: Flavivirga abyssicola (Prokaryotes > Bacteria > Bacteroidota > Flavivirga)
Projected from a reference pathway through KEGG orthologs, so not all of it need apply to this organism.

Reaction sequence 1:
1) Acetyl-[acyl-carrier protein] + Malonyl-[acyl-carrier protein] => Acetoacetyl-[acp]. Acetyl-[acyl-carrier protein] + Malonyl-[acyl-carrier protein] <=> Acetoacetyl-[acp] + CO2 + Acyl-carrier protein (R04355, EC 2.3.1.179, 2.3.1.41). Catalysed by 3-oxoacyl-[acyl-carrier-protein] synthase I: Q4Q34_07995, Q4Q34_08015, Q4Q34_08075; 3-oxoacyl-[acyl-carrier-protein] synthase II: fabF (Q4Q34_08220).
2) Acetoacetyl-[acp] => (3R)-3-Hydroxybutanoyl-[acyl-carrier protein]. (3R)-3-Hydroxybutanoyl-[acyl-carrier protein] + NADP+ <=> Acetoacetyl-[acp] + NADPH + H+ (R04533, EC 1.1.1.100). Catalysed by 3-oxoacyl-[acyl-carrier protein] reductase: Q4Q34_02575, fabG (Q4Q34_08080), fabG (Q4Q34_17160).
3) (3R)-3-Hydroxybutanoyl-[acyl-carrier protein] => But-2-enoyl-[acyl-carrier protein]. (3R)-3-Hydroxybutanoyl-[acyl-carrier protein] <=> But-2-enoyl-[acyl-carrier protein] + H2O (R04428, EC 4.2.1.59). Catalysed by 3-hydroxyacyl-[acyl-carrier-protein] dehydratase: Q4Q34_07960; UDP-3-O-[3-hydroxymyristoyl] N-acetylglucosamine deacetylase / 3-hydroxyacyl-[acyl-carrier-protein] dehydratase: Q4Q34_17195.
4) But-2-enoyl-[acyl-carrier protein] => Butyryl-[acp]. Butyryl-[acp] + NAD+ <=> But-2-enoyl-[acyl-carrier protein] + NADH + H+ (R04429, EC 1.3.1.9). Catalysed by enoyl-[acyl-carrier protein] reductase I: Q4Q34_19495; enoyl-[acyl-carrier protein] reductase II: Q4Q34_19140. Alternatively: Butyryl-[acp] + NADP+ <=> But-2-enoyl-[acyl-carrier protein] + NADPH + H+ (R04430, EC 1.3.1.10). Catalysed by enoyl-[acyl-carrier protein] reductase I: Q4Q34_19495.
5) Butyryl-[acp] + Malonyl-[acyl-carrier protein] => 3-Oxohexanoyl-[acp]. Butyryl-[acp] + Malonyl-[acyl-carrier protein] <=> 3-Oxohexanoyl-[acp] + CO2 + Acyl-carrier protein (R04952, EC 2.3.1.179, 2.3.1.41). Catalysed by 3-oxoacyl-[acyl-carrier-protein] synthase I: Q4Q34_07995, Q4Q34_08015, Q4Q34_08075; 3-oxoacyl-[acyl-carrier-protein] synthase II: fabF.
6) 3-Oxohexanoyl-[acp] => (3R)-3-Hydroxyhexanoyl-[acyl-carrier protein]. (3R)-3-Hydroxyhexanoyl-[acyl-carrier protein] + NADP+ <=> 3-Oxohexanoyl-[acp] + NADPH + H+ (R04953, EC 1.1.1.100). Catalysed by 3-oxoacyl-[acyl-carrier protein] reductase: Q4Q34_02575, fabG.
7) (3R)-3-Hydroxyhexanoyl-[acyl-carrier protein] => trans-Hex-2-enoyl-[acp]. (3R)-3-Hydroxyhexanoyl-[acyl-carrier protein] <=> trans-Hex-2-enoyl-[acp] + H2O (R04954, EC 4.2.1.59). Catalysed by 3-hydroxyacyl-[acyl-carrier-protein] dehydratase: Q4Q34_07960; UDP-3-O-[3-hydroxymyristoyl] N-acetylglucosamine deacetylase / 3-hydroxyacyl-[acyl-carrier-protein] dehydratase: Q4Q34_17195.
8) trans-Hex-2-enoyl-[acp] => Hexanoyl-[acp]. Hexanoyl-[acp] + NAD+ <=> trans-Hex-2-enoyl-[acp] + NADH + H+ (R04955, EC 1.3.1.9). Catalysed by enoyl-[acyl-carrier protein] reductase I: Q4Q34_19495; enoyl-[acyl-carrier protein] reductase II: Q4Q34_19140. Alternatively: Hexanoyl-[acp] + NADP+ <=> trans-Hex-2-enoyl-[acp] + NADPH + H+ (R04956, EC 1.3.1.10). Catalysed by enoyl-[acyl-carrier protein] reductase I: Q4Q34_19495.
9) Hexanoyl-[acp] + Malonyl-[acyl-carrier protein] => 3-Oxooctanoyl-[acp]. Hexanoyl-[acp] + Malonyl-[acyl-carrier protein] <=> 3-Oxooctanoyl-[acp] + CO2 + Acyl-carrier protein (R04957, EC 2.3.1.179, 2.3.1.41). Catalysed by 3-oxoacyl-[acyl-carrier-protein] synthase I: Q4Q34_07995, Q4Q34_08015, Q4Q34_08075; 3-oxoacyl-[acyl-carrier-protein] synthase II: fabF.
10) 3-Oxooctanoyl-[acp] => (3R)-3-Hydroxyoctanoyl-[acyl-carrier protein]. (3R)-3-Hydroxyoctanoyl-[acyl-carrier protein] + NADP+ <=> 3-Oxooctanoyl-[acp] + NADPH + H+ (R04536, EC 1.1.1.100). Catalysed by 3-oxoacyl-[acyl-carrier protein] reductase: Q4Q34_02575, fabG.
11) (3R)-3-Hydroxyoctanoyl-[acyl-carrier protein] => trans-Oct-2-enoyl-[acp]. (3R)-3-Hydroxyoctanoyl-[acyl-carrier protein] <=> trans-Oct-2-enoyl-[acp] + H2O (R04537, EC 4.2.1.59). Catalysed by 3-hydroxyacyl-[acyl-carrier-protein] dehydratase: Q4Q34_07960; UDP-3-O-[3-hydroxymyristoyl] N-acetylglucosamine deacetylase / 3-hydroxyacyl-[acyl-carrier-protein] dehydratase: Q4Q34_17195.
12) trans-Oct-2-enoyl-[acp] => Octanoyl-[acp]. Octanoyl-[acp] + NAD+ <=> trans-Oct-2-enoyl-[acp] + NADH + H+ (R04958, EC 1.3.1.9). Catalysed by enoyl-[acyl-carrier protein] reductase I: Q4Q34_19495; enoyl-[acyl-carrier protein] reductase II: Q4Q34_19140. Alternatively: Octanoyl-[acp] + NADP+ <=> trans-Oct-2-enoyl-[acp] + NADPH + H+ (R04959, EC 1.3.1.10). Catalysed by enoyl-[acyl-carrier protein] reductase I: Q4Q34_19495.
13) Octanoyl-[acp] + Malonyl-[acyl-carrier protein] => 3-Oxodecanoyl-[acp]. Octanoyl-[acp] + Malonyl-[acyl-carrier protein] <=> 3-Oxodecanoyl-[acp] + CO2 + Acyl-carrier protein (R04960, EC 2.3.1.179, 2.3.1.41). Catalysed by 3-oxoacyl-[acyl-carrier-protein] synthase I: Q4Q34_07995, Q4Q34_08015, Q4Q34_08075; 3-oxoacyl-[acyl-carrier-protein] synthase II: fabF.
14) 3-Oxodecanoyl-[acp] => (3R)-3-Hydroxydecanoyl-[acyl-carrier protein]. (3R)-3-Hydroxydecanoyl-[acyl-carrier protein] + NADP+ <=> 3-Oxodecanoyl-[acp] + NADPH (R04534, EC 1.1.1.100). Catalysed by 3-oxoacyl-[acyl-carrier protein] reductase: Q4Q34_02575, fabG.
15) (3R)-3-Hydroxydecanoyl-[acyl-carrier protein] => trans-Dec-2-enoyl-[acp]. (3R)-3-Hydroxydecanoyl-[acyl-carrier protein] <=> trans-Dec-2-enoyl-[acp] + H2O (R04535, EC 4.2.1.59). Catalysed by 3-hydroxyacyl-[acyl-carrier-protein] dehydratase: Q4Q34_07960; UDP-3-O-[3-hydroxymyristoyl] N-acetylglucosamine deacetylase / 3-hydroxyacyl-[acyl-carrier-protein] dehydratase: Q4Q34_17195.
16) trans-Dec-2-enoyl-[acp] => Decanoyl-[acp]. Decanoyl-[acp] + NAD+ <=> trans-Dec-2-enoyl-[acp] + NADH + H+ (R04961, EC 1.3.1.9). Catalysed by enoyl-[acyl-carrier protein] reductase I: Q4Q34_19495; enoyl-[acyl-carrier protein] reductase II: Q4Q34_19140. Alternatively: Decanoyl-[acp] + NADP+ <=> trans-Dec-2-enoyl-[acp] + NADPH + H+ (R04962, EC 1.3.1.10). Catalysed by enoyl-[acyl-carrier protein] reductase I: Q4Q34_19495.
17) Decanoyl-[acp] + Malonyl-[acyl-carrier protein] => 3-Oxododecanoyl-[acp]. Decanoyl-[acp] + Malonyl-[acyl-carrier protein] <=> 3-Oxododecanoyl-[acp] + CO2 + Acyl-carrier protein (R04963, EC 2.3.1.179, 2.3.1.41). Catalysed by 3-oxoacyl-[acyl-carrier-protein] synthase I: Q4Q34_07995, Q4Q34_08015, Q4Q34_08075; 3-oxoacyl-[acyl-carrier-protein] synthase II: fabF.
18) 3-Oxododecanoyl-[acp] => (3R)-3-Hydroxydodecanoyl-[acyl-carrier protein]. (3R)-3-Hydroxydodecanoyl-[acyl-carrier protein] + NADP+ <=> 3-Oxododecanoyl-[acp] + NADPH + H+ (R04964, EC 1.1.1.100). Catalysed by 3-oxoacyl-[acyl-carrier protein] reductase: Q4Q34_02575, fabG.
19) (3R)-3-Hydroxydodecanoyl-[acyl-carrier protein] => trans-Dodec-2-enoyl-[acp]. (3R)-3-Hydroxydodecanoyl-[acyl-carrier protein] <=> trans-Dodec-2-enoyl-[acp] + H2O (R04965, EC 4.2.1.59). Catalysed by 3-hydroxyacyl-[acyl-carrier-protein] dehydratase: Q4Q34_07960; UDP-3-O-[3-hydroxymyristoyl] N-acetylglucosamine deacetylase / 3-hydroxyacyl-[acyl-carrier-protein] dehydratase: Q4Q34_17195.
20) trans-Dodec-2-enoyl-[acp] => Dodecanoyl-[acyl-carrier protein]. Dodecanoyl-[acyl-carrier protein] + NAD+ <=> trans-Dodec-2-enoyl-[acp] + NADH + H+ (R04724, EC 1.3.1.9). Catalysed by enoyl-[acyl-carrier protein] reductase I: Q4Q34_19495; enoyl-[acyl-carrier protein] reductase II: Q4Q34_19140. Alternatively: Dodecanoyl-[acyl-carrier protein] + NADP+ <=> trans-Dodec-2-enoyl-[acp] + NADPH + H+ (R04725, EC 1.3.1.10). Catalysed by enoyl-[acyl-carrier protein] reductase I: Q4Q34_19495.
21) Dodecanoyl-[acyl-carrier protein] + Malonyl-[acyl-carrier protein] => 3-Oxotetradecanoyl-[acp]. Dodecanoyl-[acyl-carrier protein] + Malonyl-[acyl-carrier protein] <=> 3-Oxotetradecanoyl-[acp] + CO2 + Acyl-carrier protein (R04726, EC 2.3.1.179, 2.3.1.41). Catalysed by 3-oxoacyl-[acyl-carrier-protein] synthase I: Q4Q34_07995, Q4Q34_08015, Q4Q34_08075; 3-oxoacyl-[acyl-carrier-protein] synthase II: fabF.
22) 3-Oxotetradecanoyl-[acp] => (3R)-3-Hydroxytetradecanoyl-[acyl-carrier protein]. (3R)-3-Hydroxytetradecanoyl-[acyl-carrier protein] + NADP+ <=> 3-Oxotetradecanoyl-[acp] + NADPH + H+ (R04566, EC 1.1.1.100). Catalysed by 3-oxoacyl-[acyl-carrier protein] reductase: Q4Q34_02575, fabG.
23) (3R)-3-Hydroxytetradecanoyl-[acyl-carrier protein] => trans-Tetradec-2-enoyl-[acp]. (3R)-3-Hydroxytetradecanoyl-[acyl-carrier protein] <=> trans-Tetradec-2-enoyl-[acp] + H2O (R04568, EC 4.2.1.59). Catalysed by 3-hydroxyacyl-[acyl-carrier-protein] dehydratase: Q4Q34_07960; UDP-3-O-[3-hydroxymyristoyl] N-acetylglucosamine deacetylase / 3-hydroxyacyl-[acyl-carrier-protein] dehydratase: Q4Q34_17195.
24) trans-Tetradec-2-enoyl-[acp] => Tetradecanoyl-[acp]. Tetradecanoyl-[acp] + NAD+ <=> trans-Tetradec-2-enoyl-[acp] + NADH + H+ (R04966, EC 1.3.1.9). Catalysed by enoyl-[acyl-carrier protein] reductase I: Q4Q34_19495; enoyl-[acyl-carrier protein] reductase II: Q4Q34_19140. Alternatively: Tetradecanoyl-[acp] + NADP+ <=> trans-Tetradec-2-enoyl-[acp] + NADPH + H+ (R04967, EC 1.3.1.10). Catalysed by enoyl-[acyl-carrier protein] reductase I: Q4Q34_19495.
25) Tetradecanoyl-[acp] + Malonyl-[acyl-carrier protein] => 3-Oxohexadecanoyl-[acp]. Tetradecanoyl-[acp] + Malonyl-[acyl-carrier protein] <=> 3-Oxohexadecanoyl-[acp] + CO2 + Acyl-carrier protein (R04968, EC 2.3.1.179, 2.3.1.41). Catalysed by 3-oxoacyl-[acyl-carrier-protein] synthase I: Q4Q34_07995, Q4Q34_08015, Q4Q34_08075; 3-oxoacyl-[acyl-carrier-protein] synthase II: fabF.
26) 3-Oxohexadecanoyl-[acp] => (3R)-3-Hydroxypalmitoyl-[acyl-carrier protein]. (3R)-3-Hydroxypalmitoyl-[acyl-carrier protein] + NADP+ <=> 3-Oxohexadecanoyl-[acp] + NADPH + H+ (R04543, EC 1.1.1.100). Catalysed by 3-oxoacyl-[acyl-carrier protein] reductase: Q4Q34_02575, fabG.
27) (3R)-3-Hydroxypalmitoyl-[acyl-carrier protein] => trans-Hexadec-2-enoyl-[acp]. (3R)-3-Hydroxypalmitoyl-[acyl-carrier protein] <=> trans-Hexadec-2-enoyl-[acp] + H2O (R04544, EC 4.2.1.59). Catalysed by 3-hydroxyacyl-[acyl-carrier-protein] dehydratase: Q4Q34_07960; UDP-3-O-[3-hydroxymyristoyl] N-acetylglucosamine deacetylase / 3-hydroxyacyl-[acyl-carrier-protein] dehydratase: Q4Q34_17195.
28) trans-Hexadec-2-enoyl-[acp] => Hexadecanoyl-[acp]. Hexadecanoyl-[acp] + NAD+ <=> trans-Hexadec-2-enoyl-[acp] + NADH + H+ (R04969, EC 1.3.1.9). Catalysed by enoyl-[acyl-carrier protein] reductase I: Q4Q34_19495; enoyl-[acyl-carrier protein] reductase II: Q4Q34_19140. Alternatively: Hexadecanoyl-[acp] + NADP+ <=> trans-Hexadec-2-enoyl-[acp] + NADPH + H+ (R04970, EC 1.3.1.10). Catalysed by enoyl-[acyl-carrier protein] reductase I: Q4Q34_19495.

Reaction sequence 2 (genes listed for only part of it):
1) Acetyl-CoA => Malonyl-CoA. ATP + Acetyl-CoA + HCO3- <=> ADP + Orthophosphate + Malonyl-CoA (R00742, EC 6.4.1.2). Catalysed by acetyl-CoA carboxylase, biotin carboxylase subunit: accC (Q4Q34_07870); acetyl-CoA carboxylase carboxyl transferase subunit alpha: Q4Q34_00170; acetyl-CoA carboxylase carboxyl transferase subunit beta: accD (Q4Q34_02890); acetyl-CoA carboxylase biotin carboxyl carrier protein: accB (Q4Q34_07865).
2) Malonyl-CoA => Malonyl-[acyl-carrier protein]. Malonyl-CoA + Acyl-carrier protein <=> CoA + Malonyl-[acyl-carrier protein] (R01626, EC 2.3.1.39). Catalysed by [acyl-carrier-protein] S-malonyltransferase: fabD (Q4Q34_04410).
3) From the substrate of step 1: Acetyl-CoA => Acetyl-[acyl-carrier protein]. Reaction R01624. No gene is listed for this step.
4) Acetyl-[acyl-carrier protein] + Malonyl-[acyl-carrier protein] => Acetoacetyl-[acp]. Reaction R04355 (Q4Q34_07995, Q4Q34_08015, Q4Q34_08075, fabF), as in step 1 of reaction sequence 1.
Alternative to steps 3-4: Acetyl-CoA + Malonyl-[acyl-carrier protein] => Acetoacetyl-[acp]. Acetyl-CoA + Malonyl-[acyl-carrier protein] <=> Acetoacetyl-[acp] + CoA + CO2 (R10707, EC 2.3.1.180). Catalysed by 3-oxoacyl-[acyl-carrier-protein] synthase III: Q4Q34_01330, Q4Q34_07860, Q4Q34_08055, Q4Q34_11235.

Further reactions:
(S)-3-Hydroxyhexadecanoyl-CoA <=> 3-Oxopalmitoyl-CoA. (S)-3-Hydroxyhexadecanoyl-CoA + NAD+ <=> 3-Oxopalmitoyl-CoA + NADH + H+ (R04737, EC 1.1.1.35). Catalysed by 3-hydroxyacyl-CoA dehydrogenase: Q4Q34_13055.
3-Oxopalmitoyl-CoA <=> Tetradecanoyl-CoA + Acetyl-CoA. Tetradecanoyl-CoA + Acetyl-CoA <=> CoA + 3-Oxopalmitoyl-CoA (R03991, EC 2.3.1.16). Catalysed by acetyl-CoA acyltransferase: Q4Q34_13045.
(S)-3-Hydroxytetradecanoyl-CoA <=> 3-Oxotetradecanoyl-CoA. (S)-3-Hydroxytetradecanoyl-CoA + NAD+ <=> 3-Oxotetradecanoyl-CoA + NADH (R04739, EC 1.1.1.35). Catalysed by 3-hydroxyacyl-CoA dehydrogenase: Q4Q34_13055.
3-Oxotetradecanoyl-CoA <=> Lauroyl-CoA + Acetyl-CoA. Lauroyl-CoA + Acetyl-CoA <=> CoA + 3-Oxotetradecanoyl-CoA (R03858, EC 2.3.1.16). Catalysed by acetyl-CoA acyltransferase: Q4Q34_13045.
(S)-3-Hydroxydodecanoyl-CoA <=> 3-Oxododecanoyl-CoA. (S)-3-Hydroxydodecanoyl-CoA + NAD+ <=> 3-Oxododecanoyl-CoA + NADH + H+ (R04741, EC 1.1.1.35). Catalysed by 3-hydroxyacyl-CoA dehydrogenase: Q4Q34_13055.
3-Oxododecanoyl-CoA <=> Decanoyl-CoA + Acetyl-CoA. Decanoyl-CoA + Acetyl-CoA <=> CoA + 3-Oxododecanoyl-CoA (R04742, EC 2.3.1.16). Catalysed by acetyl-CoA acyltransferase: Q4Q34_13045.
(S)-Hydroxydecanoyl-CoA <=> 3-Oxodecanoyl-CoA. (S)-Hydroxydecanoyl-CoA + NAD+ <=> 3-Oxodecanoyl-CoA + NADH + H+ (R04743, EC 1.1.1.35). Catalysed by 3-hydroxyacyl-CoA dehydrogenase: Q4Q34_13055.
3-Oxodecanoyl-CoA <=> Octanoyl-CoA + Acetyl-CoA. Octanoyl-CoA + Acetyl-CoA <=> CoA + 3-Oxodecanoyl-CoA (R03778, EC 2.3.1.16). Catalysed by acetyl-CoA acyltransferase: Q4Q34_13045.
(S)-3-Hydroxyoctanoyl-CoA <=> 3-Oxooctanoyl-CoA. (S)-3-Hydroxyoctanoyl-CoA + NAD+ <=> 3-Oxooctanoyl-CoA + NADH + H+ (R04745, EC 1.1.1.35). Catalysed by 3-hydroxyacyl-CoA dehydrogenase: Q4Q34_13055.
3-Oxooctanoyl-CoA <=> Hexanoyl-CoA + Acetyl-CoA. Hexanoyl-CoA + Acetyl-CoA <=> CoA + 3-Oxooctanoyl-CoA (R04747, EC 2.3.1.16). Catalysed by acetyl-CoA acyltransferase: Q4Q34_13045.
(S)-Hydroxyhexanoyl-CoA <=> 3-Oxohexanoyl-CoA. (S)-Hydroxyhexanoyl-CoA + NAD+ <=> 3-Oxohexanoyl-CoA + NADH + H+ (R04748, EC 1.1.1.35). Catalysed by 3-hydroxyacyl-CoA dehydrogenase: Q4Q34_13055.
3-Oxohexanoyl-CoA <=> Butanoyl-CoA + Acetyl-CoA. Acetyl-CoA + Butanoyl-CoA <=> CoA + 3-Oxohexanoyl-CoA (R01177, EC 2.3.1.16, 2.3.1.9). Catalysed by acetyl-CoA C-acetyltransferase: Q4Q34_15145; acetyl-CoA acyltransferase: Q4Q34_13045.
(S)-3-Hydroxybutanoyl-CoA <=> Acetoacetyl-CoA. (S)-3-Hydroxybutanoyl-CoA + NAD+ <=> Acetoacetyl-CoA + NADH + H+ (R01975, EC 1.1.1.35). Catalysed by 3-hydroxyacyl-CoA dehydrogenase: Q4Q34_13055.
Acetoacetyl-CoA <=> Acetyl-CoA. 2 Acetyl-CoA <=> CoA + Acetoacetyl-CoA (R00238, EC 2.3.1.16, 2.3.1.9). Catalysed by acetyl-CoA C-acetyltransferase: Q4Q34_15145; acetyl-CoA acyltransferase: Q4Q34_13045.
Hexadecanoic acid => Palmitoyl-CoA. ATP + Hexadecanoic acid + CoA <=> AMP + Palmitoyl-CoA + Diphosphate (R01280, EC 6.2.1.3). Catalysed by long-chain-fatty-acid---CoA ligase: Q4Q34_13065.
Hexadecanoyl-[acp] => 3-Oxostearoyl-[acp]. Hexadecanoyl-[acp] + Malonyl-[acyl-carrier protein] <=> 3-Oxostearoyl-[acp] + Acyl-carrier protein + CO2 (R07762, EC 2.3.1.179, 2.3.1.41). Catalysed by 3-oxoacyl-[acyl-carrier-protein] synthase I: Q4Q34_07995, Q4Q34_08015, Q4Q34_08075; 3-oxoacyl-[acyl-carrier-protein] synthase II: fabF.
3-Oxostearoyl-[acp] => (3R)-3-Hydroxyoctadecanoyl-[acyl-carrier protein]. 3-Oxostearoyl-[acp] + NADPH + H+ <=> (3R)-3-Hydroxyoctadecanoyl-[acyl-carrier protein] + NADP+ (R07763, EC 1.1.1.100). Catalysed by 3-oxoacyl-[acyl-carrier protein] reductase: Q4Q34_02575, fabG.
(3R)-3-Hydroxyoctadecanoyl-[acyl-carrier protein] => (2E)-Octadecenoyl-[acp]. (3R)-3-Hydroxyoctadecanoyl-[acyl-carrier protein] <=> (2E)-Octadecenoyl-[acp] + H2O (R07764, EC 2.3.1.-, 4.2.1.-). Catalysed by 3-hydroxyacyl-[acyl-carrier-protein] dehydratase: Q4Q34_07960.
(2E)-Octadecenoyl-[acp] => Octadecanoyl-[acyl-carrier protein]. (2E)-Octadecenoyl-[acp] + NADH + H+ <=> Octadecanoyl-[acyl-carrier protein] + NAD+ (R07765, EC 1.3.1.9). Catalysed by enoyl-[acyl-carrier protein] reductase I: Q4Q34_19495; enoyl-[acyl-carrier protein] reductase II: Q4Q34_19140.
Links Octadecanoyl-[acyl-carrier protein] and Oleoyl-[acyl-carrier protein]. Octadecanoyl-[acyl-carrier protein] + 2 Reduced ferredoxin + Oxygen + 2 H+ <=> Oleoyl-[acyl-carrier protein] + 2 Oxidized ferredoxin + 2 H2O (R03370, EC 1.14.19.2). Catalysed by acyl-[acyl-carrier protein] desaturase: Q4Q34_06515.

Name of this pathway: Fatty acid metabolism - Flavivirga abyssicola
KEGG pathway fay01212
Class: Pathway map

Modules complete in this genome:
beta-Oxidation, acyl-CoA synthesis (M00086)
Fatty acid biosynthesis, initiation (M00082)
Fatty acid biosynthesis, elongation (M00083)
